One subsystem of output_orthofinder_from_IAI1 (PaulineGHG/aucomana), a genome-scale metabolic model of an organism or community that the file does not name: 4 reactions and 4 genes.

1. glucose-6-phosphate dehydrogenase
   D-glucopyranose 6-phosphate + NADP+ => 6-phospho D-glucono-1,5-lactone + NADPH + H+  (cytosol)
   Genes: EcHS_A1944

2. isocitrate dehydrogenase, specific for NADP+; e14 prophage
   D-threo-isocitrate + NADP+ <=> 2-oxoglutarate + CO2 + NADPH  (cytosol)
   Genes: EcHS_A1256

3. NAD kinase
   NAD+ + ATP => H+ + NADP+ + ADP  (cytosol)
   Genes: EcHS_A2773

4. aldehyde dehydrogenase B
   acetaldehyde + NADP+ + H2O => acetate + NADPH + 2 H+  (cytosol)
   Genes: EcHS_A3793

Subsystem: NAD/NADP-NADH/NADPH cytosolic interconversion (yeast)